Lactobacillus parakefiri DSM 10551 (Tjmoutinho/Lactobacillus): Lysine degradation
Organism: Lentilactobacillus parakefiri DSM 10551
3 reactions and 4 genes.
The model file names no subsystems; reactions are grouped by the subsystem or pathway that their identifiers have in BiGG, VMH, KEGG or MetaCyc, so a group may be only a fragment of its pathway.

1. L-3-Aminobutyryl-CoA ammonia-lyase (rxn02170_c), EC 4.3.1.14
   L-3-Aminobutyryl-CoA <=> NH3 + H+ + Crotonyl-CoA  (cytosol)
   Genes: 1423787_._3_._peg_._1927 or 1423787_._3_._peg_._4431

2. 6-Amino-2-oxohexanoate cyclation (rxn02916_c)
   2-Oxo-6-aminocaproate => H2O + H+ + delta1-Piperideine-2-carboxylate  (cytosol)

3. N2-(D-1-carboxylethyl)-L-lysine:NADP+ oxidoreductase (L-lysine-forming) (rxn00314_c), EC 1.5.1.16
   H2O + NADP + Lysopine <=> NADPH + Pyruvate + L-Lysine + H+  (cytosol)
   Genes: 1423787_._3_._peg_._4665 or 1423787_._3_._peg_._4928